Gut microbiome atlas model msp_0626: Lysine biosynthesis
Organism: Citrobacter portucalensis (metagenomic species pangenome msp_0626)
16 reactions.
The model file names no subsystems; reactions are grouped by the subsystem or pathway that their identifiers have in BiGG, VMH, KEGG or MetaCyc, so a group may be only a fragment of its pathway.

reaction | equation | compartment | EC | gene rule | PMID
2-Hydroxybutane-1,2,4-tricarboxylate 2-oxoglutarate-lyase | H2O + Acetyl-CoA + 2-Oxoglutarate => CoA + H+ + Homocitrate | cytosol | 2.3.3.14, 4.1.3.21 | - | -
L-2-Aminoadipate:2-oxoglutarate aminotransferase | 2-Oxoglutarate + L-2-Aminoadipate <=> L-Glutamate + 2-Oxoadipate | cytosol | 2.6.1.39 | - | -
Acetyl-L,L-diaminopimelate aminotransferase | 2-Oxoglutarate + N-acetyl-LL-2,6-diaminopimelate <=> L-Glutamate + L-2-Acetamido-6-oxopimelate | cytosol | 2.6.1.- | - | -
N-Succinyl-L-2,6-diaminoheptanedioate:2-ocoglytarate | 2-Oxoglutarate + N-Succinyl-L-2,6-diaminopimelate <=> L-Glutamate + N-Succinyl-L-2-amino-6-oxopimelate | cytosol | 2.6.1.17 | - | -
Acetyl-CoA:L-2,3,4,5-tetrahydrodipicolinate N2-acetyltransferase | H2O + Acetyl-CoA + tetrahydrodipicolinate <=> CoA + L-2-Acetamido-6-oxopimelate | cytosol | 2.3.1.89 | - | -
N6-Acetyl-LL-2,6-diaminoheptanedioate amidohydrolase | H2O + N-acetyl-LL-2,6-diaminopimelate => Acetate + LL-2,6-Diaminopimelate | cytosol | 3.5.1.47 | - | -
N-Succinyl-LL-2,6-diaminoheptanedioate amidohydrolase | H2O + N-Succinyl-L-2,6-diaminopimelate <=> Succinate + LL-2,6-Diaminopimelate | cytosol | 3.5.1.18 | - | -
LL-2,6-Diaminoheptanedioate 2-epimerase | LL-2,6-Diaminopimelate <=> meso-2,6-Diaminopimelate | cytosol | 5.1.1.7 | - | -
meso-2,6-Diaminoheptanedioate carboxy-lyase | H+ + meso-2,6-Diaminopimelate => CO2 + L-Lysine | cytosol | 4.1.1.20 | - | -
N6-(L-1,3-Dicarboxypropyl)-L-lysine:NAD+ oxidoreductase | NADH + 2-Oxoglutarate + L-Lysine + H+ => H2O + NAD + Saccharopine | cytosol | 1.5.1.7 | - | -
meso-2,6-diaminoheptanedioate:NADP+ oxidoreductase (deaminating) | H2O + NADP + meso-2,6-Diaminopimelate <=> NADPH + NH3 + H+ + L-2-Amino-6-oxopimelate | cytosol | 1.4.1.16 | - | -
UDP-N-acetylmuramoyl-L-alanyl-D-glutamate:meso-2,6- | ATP + meso-2,6-Diaminopimelate + UDP-N-acetylmuramoyl-L-alanyl-D-glutamate => ADP + Phosphate + H+ + UDP-N-acetylmuramoyl-L-alanyl-D-gamma-glutamyl-meso-2-6-diaminopimelate | cytosol | 6.3.2.13 | - | -
UDP-N-acetylmuramoyl-L-alanyl-D-glutamyl-meso-2,6- | ATP + Ala-Ala + UDP-N-acetylmuramoyl-L-alanyl-D-gamma-glutamyl-meso-2-6-diaminopimelate => ADP + Phosphate + H+ + UDP-N-acetylmuramoyl-L-alanyl-D-glutamyl-6-carboxy-L-lysyl-D-alanyl- D-alanine | cytosol | 6.3.2.10, 6.3.2.15 | - | -
LL-2,6-diaminoheptanedioate:2-oxoglutarate aminotransferase | 2-Oxoglutarate + LL-2,6-Diaminopimelate => H2O + L-Glutamate + H+ + tetrahydrodipicolinate | cytosol | 2.6.1.83 | - | -
2,3,4,5-Tetrahydrodipicolinate:NAD+ oxidoreductase | NAD + tetrahydrodipicolinate <=> NADH + H+ + Dihydrodipicolinate | cytosol | 1.3.1.26 | - | -
2,3,4,5-Tetrahydrodipicolinate:NADP+ oxidoreductase | NADP + tetrahydrodipicolinate <=> NADPH + H+ + Dihydrodipicolinate | cytosol | 1.3.1.26 | - | -